Oxidative phosphorylation - Brevundimonas sp. LM2
KEGG pathway brl00190
Organism: Brevundimonas sp. LM2 (Prokaryotes > Bacteria > Alphaproteobacteria > Brevundimonas)
Genes are placed on KEGG's reference pathway by orthology. The organism may not use every step.
Class: Metabolism > Energy metabolism

[Reactions]
Succinate + Quinone => Fumarate + Hydroquinone. Quinone + Succinate <=> Hydroquinone + Fumarate (R02164, EC 1.3.5.1). Catalysed by succinate dehydrogenase flavoprotein subunit: BZG35_01770; succinate dehydrogenase iron-sulfur subunit: BZG35_01765; succinate dehydrogenase cytochrome b subunit: BZG35_01780; succinate dehydrogenase membrane anchor subunit: BZG35_01775.
Ubiquinone + NADH + H+ => Ubiquinol + NAD+. Ubiquinone + NADH + H+ + 4 H+ <=> Ubiquinol + NAD+ + 4 H+ (R11945, EC 7.1.1.2). Catalysed by NADH-quinone oxidoreductase subunit A: BZG35_10145; NADH-quinone oxidoreductase subunit B: BZG35_10140; NADH-quinone oxidoreductase subunit C: BZG35_10135; NADH-quinone oxidoreductase subunit D: BZG35_10130; NADH-quinone oxidoreductase subunit E: BZG35_10120; NADH-quinone oxidoreductase subunit F: BZG35_10110; NADH-quinone oxidoreductase subunit G: BZG35_10095; NADH-quinone oxidoreductase subunit H: BZG35_10090; NADH-quinone oxidoreductase subunit I: BZG35_10080; NADH-quinone oxidoreductase subunit J: BZG35_10075; NADH-quinone oxidoreductase subunit K: BZG35_10070; NADH-quinone oxidoreductase subunit L: BZG35_10065; NADH-quinone oxidoreductase subunit M: BZG35_10060; NADH-quinone oxidoreductase subunit N: BZG35_10055.

[Other genes on the map]
BZG35_04420: FAD-dependent oxidoreductase [K03885; EC 1.6.5.9]
BZG35_06475: ubiquinol-cytochrome c reductase iron-sulfur subunit [K00411; EC 7.1.1.8]
BZG35_06480: cytochrome b [K00412]
BZG35_06485: cytochrome c1 [K00413]
BZG35_04130: protoheme IX farnesyltransferase [K02257; EC 2.5.1.141]
BZG35_04140: cytochrome c oxidase subunit 3 [K02276; EC 7.1.1.9]
BZG35_04125: cytochrome c oxidase subunit I [K02274; EC 7.1.1.9]
BZG35_04120: cytochrome c oxidase subunit II [K02275; EC 7.1.1.9]
BZG35_04135: cytochrome c oxidase assembly protein [K02258]
BZG35_10330: heme A synthase [K02259; EC 1.17.99.9]
BZG35_12990: cytochrome ubiquinol oxidase subunit I [K00425; EC 7.1.1.7]
BZG35_12985: cytochrome d ubiquinol oxidase subunit II [K00426; EC 7.1.1.7]
BZG35_03000: cytochrome c family protein [K08738]
BZG35_15500: cytochrome c family protein [K08738]
BZG35_01050: F0F1 ATP synthase subunit alpha [K02111; EC 7.1.2.2, 7.2.2.1]
BZG35_01040: F0F1 ATP synthase subunit beta [K02112; EC 7.1.2.2, 7.2.2.1]
BZG35_01045: F0F1 ATP synthase subunit gamma [K02115]
BZG35_01055: F0F1 ATP synthase subunit delta [K02113]
BZG35_01035: ATP synthase F1 subunit epsilon [K02114]
BZG35_13420: F0F1 ATP synthase subunit A [K02108]
BZG35_13430: hypothetical protein [K02109]
BZG35_13435: ATP F0F1 synthase subunit B [K02109]
BZG35_13425: F0F1 ATP synthase subunit C [K02110]
BZG35_16180: inorganic pyrophosphatase [K01507; EC 3.6.1.1]
BZG35_08805: RNA degradosome polyphosphate kinase [K00937; EC 2.7.4.1]
BZG35_14500: polyphosphate kinase 2 [K22468; EC 2.7.4.34]

[Modules complete in this genome]
NADH:quinone oxidoreductase, prokaryotes (M00144)
Succinate dehydrogenase, prokaryotes (M00149)
Cytochrome bc1 complex respiratory unit (M00151)
Cytochrome c oxidase, prokaryotes (M00155)
F-type ATPase, prokaryotes and chloroplasts (M00157)
